One subsystem of tarmodooiiiuuu (hongzhonglu/AlphaGEM), a genome-scale metabolic model of Saccharomyces cerevisiae S288C: 11 reactions and 9 genes.

- 2-hexaprenyl-6-methoxyphenol + oxygen → 2-hexaprenyl-6-methoxy-1,4-benzoquinone + H2O in the mitochondrion. 2-hexaprenyl-6-methoxyphenol monooxygenase (EC 1.14.13.-, 2.1.1.114, 2.1.1.201, 2.1.1.64, 2.7.-.-), encoded by O94453 and Q9Y7Z9 and O13850 and P87230 and O74421 and O74826. PMID 15792955. KEGG R04982; MetaNetX MNXR109268.
- 2-hexaprenyl-6-methoxy-1,4-benzoquinone + S-adenosyl-L-methionine → 2-hexaprenyl-6-methoxy-3-methyl-1,4-benzoquinone + H+ + S-adenosyl-L-homocysteine in the mitochondrion. 2-hexaprenyl-6-methoxy-1,4-benzoquinone methyltransferase (EC 1.14.13.-, 2.1.1.114, 2.1.1.201, 2.1.1.64, 2.7.-.-), encoded by O94453 and Q9Y7Z9 and O13850 and P87230 and O74421 and O74826. PMID 15792955. KEGG R04983; MetaNetX MNXR109269.
- 2-hexaprenyl-6-methoxy-3-methyl-1,4-benzoquinone + H+ + NADH + oxygen → 2-hexaprenyl-5-hydroxy-6-methoxy-3-methyl-1,4-benzoquinone + H2O + NAD in the mitochondrion. quinone oxidoreductase (EC 1.14.13.-, 2.1.1.114, 2.1.1.201, 2.1.1.64, 2.7.-.-), encoded by O94453 and Q9Y7Z9 and O13850 and P87230 and O74421 and O74826.
- 2-hexaprenyl-5-hydroxy-6-methoxy-3-methyl-1,4-benzoquinone + H+ + S-adenosyl-L-methionine → S-adenosyl-L-homocysteine + ubiquinol-6 in the mitochondrion. hexaprenyldihydroxybenzoate methyltransferase (EC 1.14.13.-, 2.1.1.114, 2.1.1.201, 2.1.1.64, 2.7.-.-), encoded by O94453 and Q9Y7Z9 and O13850 and P87230 and O74421 and O74826.
- 3-hexaprenyl-4-hydroxybenzoic acid + 0.5 oxygen → 3-hexaprenyl-4,5-dihydroxybenzoic acid in the cytosol. 3-hexaprenyl-4,5-dihydroxybenzoate hydroxylase, encoded by O59710. PMID 15792955. KEGG R06865; MetaNetX MNXR110601.
- 4-hydroxybenzoyl-CoA + H2O → 4-hydroxybenzoate + CoA + H+ in the mitochondrion. 4-hydroxybenzoate formation, no gene assigned. PMID 11583838. KEGG R01301; MetaNetX MNXR95011.
- 4-hydroxybenzoate + hexaprenyl diphosphate → 3-hexaprenyl-4-hydroxybenzoic acid + diphosphate in the mitochondrion. hydroxybenzoate octaprenyltransferase (EC 2.5.1.39), encoded by Q10252. KEGG R05616; MetaNetX MNXR100569.
- geranylgeranyl diphosphate + isopentenyl diphosphate → diphosphate + pentaprenyl diphosphate in the cytosol. geranylgeranyltranstransferase, no gene assigned. PMID 15792955. KEGG R07475; MetaNetX MNXR100137.
- 3-hexaprenyl-4,5-dihydroxybenzoic acid + S-adenosyl-L-methionine → 3-hexaprenyl-4-hydroxy-5-methoxybenzoic acid + H+ + S-adenosyl-L-homocysteine in the mitochondrion. S-adenosyl-L-methionine:3-hexaprenyl-4,5-dihydroxylate O-methyltransferase (EC 1.14.13.-, 2.1.1.114, 2.1.1.201, 2.1.1.64, 2.7.-.-), encoded by O94453 and Q9Y7Z9 and O13850 and P87230 and O74421 and O74826. PMID 15792955. KEGG R04711; MetaNetX MNXR94862.
- chorismate → 4-hydroxybenzoate + pyruvate in the cytosol. chorismate pyruvate lyase, no gene assigned. KEGG R01302; MetaNetX MNXR96711.
- H+ + NADPH + 2 quinone ⇌ NADP(+) + 2 1,4-benzosemiquinone in the cytosol. NADPH2:quinone oxidoreductase (EC 1.6.5.5), encoded by O74489. KEGG R02364; MetaNetX MNXR107466. added after new annotation (PR #142)

Genes: O94453, Q9Y7Z9, O13850, P87230, O74421, O74826, O59710, Q10252, O74489

Subsystem: Ubiquinone and other terpenoid-quinone biosynthesis